Organism: Homo sapiens
Category: Metabolic

Summary
A triglyceride (TG, triacylglycerol, TAG, or triacylglyceride) is an ester derived from glycerol and three fatty acids. Triglycerides are the main constituents of body fat in humans and other animals, as well as vegetable fat. They are also present in the blood to enable the bidirectional transference of adipose fat and blood glucose from the liver, and are a major component of human skin oils. (Wikipedia) De novo biosynthesis of triglycerides is also known as the phosphatidic acid pathway, and it is mainly associated with the liver and adipose tissue. All membrane-localized enzymes are coloured dark green in the image. First, dihydroxyacetone phosphate (or glycerone phosphate) from glycolysis is used by the cytosolic enzyme glycerol-3-phosphate dehydrogenase [NAD(+)] to synthesize sn-glycerol 3-phosphate. Second, the mitochondrial outer membrane enzyme glycerol-3-phosphate acyltransferase esterifies an acyl-group to the sn-1 position of sn-glycerol 3-phosphate to form 1-acyl-sn-glycerol 3-phosphate (lysophosphatidic acid or LPA). The next three steps are localized to the endoplasmic reticulum membrane. The enzyme 1-acyl-sn-glycerol-3-phosphate acyltransferase converts LPA into phosphatidic acid (1,2-diacyl-sn-glycerol 3-phosphate) by esterifying an acyl-group to the sn-2 position of the glycerol backbone. Next, magnesium-dependent phosphatidate phosphatase catalyzes the conversion of phosphatidic acid into diacylglycerol. Last, the enzyme diacylglycerol O-acyltransferase synthesizes triacylglycerol from diacylglycerol and a fatty acyl-CoA.

Reactions and transport
1. NADH + Dihydroxyacetone phosphate + Hydrogen Ion => NAD + Glycerol 3-phosphate; catalysed by Glycerol-3-phosphate dehydrogenase [NAD(+)], cytoplasmic (GPD1)
2. Glycerol 3-phosphate + Erucoyl-CoA => Coenzyme A + LPA(22:1(13Z)/0:0); catalysed by Glycerol-3-phosphate acyltransferase 1, mitochondrial (GPAM)
3. LPA(22:1(13Z)/0:0) + Stearoyl-CoA => Coenzyme A + PA(22:1(13Z)/18:0); catalysed by 1-acyl-sn-glycerol-3-phosphate acyltransferase alpha (AGPAT1)
4. Water + PA(22:1(13Z)/18:0) => DG(22:1(13Z)/18:0/0:0) + Phosphate; catalysed by Phosphatidate phosphatase LPIN1 (LPIN1)
5. Linoleoyl-CoA + DG(22:1(13Z)/18:0/0:0) => Coenzyme A + TG(22:1(13Z)/18:0/18:2(9Z,12Z)); catalysed by Diacylglycerol O-acyltransferase 1 (DGAT1)

Linked pathways
Glycolysis via Dihydroxyacetone phosphate

Proteins
Glycerol-3-phosphate acyltransferase 1, mitochondrial (GPAM, Q9HCL2); Glycerol-3-phosphate dehydrogenase [NAD(+)], cytoplasmic (GPD1, P21695); 1-acyl-sn-glycerol-3-phosphate acyltransferase alpha (AGPAT1, Q99943); Diacylglycerol O-acyltransferase 1 (DGAT1, O75907); Phosphatidate phosphatase LPIN1 (LPIN1, Q14693)

Metabolites
Coenzyme A; DG(22:1(13Z)/18:0/0:0); Dihydroxyacetone phosphate; Erucoyl-CoA; Glycerol 3-phosphate; Hydrogen Ion; LPA(22:1(13Z)/0:0); Linoleoyl-CoA; NAD; NADH; PA(22:1(13Z)/18:0); Phosphate; Stearoyl-CoA; TG(22:1(13Z)/18:0/18:2(9Z,12Z)); Water

References
PMID 18238778, PMID 21873652, PMID 16214399, PMID 8944226, PMID 24549054, PMID 7772607, PMID 14702039, PMID 17974005

Pathway: De Novo Triacylglycerol Biosynthesis TG(22:1(13Z)/18:0/18:2(9Z,12Z)) (SMP0023443, PW024318)